bin14.fa_assembly.RAST.mdl (vicru93/Community-scale-metabolic-modelling-in-AD): Fructose and mannose metabolism
Organism: an organism or community that the file does not name
7 reactions and 13 genes.
The model file names no subsystems; reactions are grouped by the subsystem or pathway that their identifiers have in BiGG, VMH, KEGG or MetaCyc, so a group may be only a fragment of its pathway.

reaction | equation | compartment | EC | gene rule | PMID
D-Fructose 1-phosphate D-glyceraldehyde-3-phosphate-lyase | D-fructose-1-phosphate <=> Glycerone-phosphate + D-Glyceraldehyde | cytosol | 4.1.2.13 | bin14.fa_assembly.RAST.CDS.1847_mRNA and bin14.fa_assembly.RAST.CDS.1847 | -
GDP-L-fucose:NADP+ 4-oxidoreductase (3,5-epimerizing) | NADP + GDP-L-fucose <=> NADPH + H+ + GDP-4-dehydro-D-rhamnose | cytosol | 1.1.1.271 | bin14.fa_assembly.RAST.CDS.1121_mRNA and bin14.fa_assembly.RAST.CDS.1121 | -
D-Glucitol:NAD+ 2-oxidoreductase | NAD + Sorbitol <=> NADH + H+ + D-Fructose | cytosol | 1.1.1.14, 1.1.1.15 | bin14.fa_assembly.RAST.CDS.990 and bin14.fa_assembly.RAST.CDS.990_mRNA | -
D-Mannose 6-phosphate 1,6-phosphomutase | D-mannose-6-phosphate <=> D-Mannose1-phosphate | cytosol | 5.4.2.8 | bin14.fa_assembly.RAST.CDS.1829 | -
GTP:alpha-D-mannose-1-phosphate guanylyltransferase | GTP + D-Mannose1-phosphate => PPi + GDP-mannose | cytosol | 2.7.7.13 | bin14.fa_assembly.RAST.CDS.749_mRNA and bin14.fa_assembly.RAST.CDS.2130 and bin14.fa_assembly.RAST.CDS.2130_mRNA and bin14.fa_assembly.RAST.CDS.749 | -
GDP-mannose 4,6-hydro-lyase (GDP-4-dehydro-6-deoxy-D-mannose-forming) | GDP-mannose => H2O + GDP-4-dehydro-D-rhamnose | cytosol | 4.2.1.47 | bin14.fa_assembly.RAST.CDS.1122_mRNA and bin14.fa_assembly.RAST.CDS.1122 | -
GDP:D-mannose-1-phosphate guanylyltransferase | GDP + D-Mannose1-phosphate => Phosphate + GDP-mannose | cytosol | 2.7.7.22 | bin14.fa_assembly.RAST.CDS.749_mRNA and bin14.fa_assembly.RAST.CDS.2130 and bin14.fa_assembly.RAST.CDS.2130_mRNA and bin14.fa_assembly.RAST.CDS.749 | -

Genes: bin14.fa_assembly.RAST.CDS.1122_mRNA, bin14.fa_assembly.RAST.CDS.1122, bin14.fa_assembly.RAST.CDS.749_mRNA, bin14.fa_assembly.RAST.CDS.2130, bin14.fa_assembly.RAST.CDS.2130_mRNA, bin14.fa_assembly.RAST.CDS.749, bin14.fa_assembly.RAST.CDS.1847_mRNA, bin14.fa_assembly.RAST.CDS.1847, bin14.fa_assembly.RAST.CDS.1121_mRNA, bin14.fa_assembly.RAST.CDS.1121, bin14.fa_assembly.RAST.CDS.990, bin14.fa_assembly.RAST.CDS.990_mRNA, bin14.fa_assembly.RAST.CDS.1829